bin16.mdl (vicru93/Community-scale-metabolic-modelling-in-AD): Pentose phosphate pathway
Organism: an organism or community that the file does not name
6 reactions and 12 genes.
The model file names no subsystems; reactions are grouped by the subsystem or pathway that their identifiers have in BiGG, VMH, KEGG or MetaCyc, so a group may be only a fragment of its pathway.

1. 2-deoxy-D-ribose-5-phosphate acetaldehyde-lyase (D-glyceraldehyde-3-phosphate-forming), EC 4.1.2.4
   deoxyribose-5-phosphate ⇌ Acetaldehyde + Glyceraldehyde3-phosphate  (cytosol)
   Genes: bin16.fa_assembly.RAST.CDS.669 and bin16.fa_assembly.RAST.CDS.669_mRNA
   KEGG R01066; MetaNetX MNXR141859, MNXR97787

2. Sedoheptulose-7-phosphate:D-glyceraldehyde-3-phosphate glycolaldehyde transferase, EC 2.2.1.1
   Glyceraldehyde3-phosphate + Sedoheptulose7-phosphate ⇌ ribose-5-phosphate + D-Xylulose5-phosphate  (cytosol)
   Genes: bin16.fa_assembly.RAST.CDS.373 and bin16.fa_assembly.RAST.CDS.373_mRNA
   Rhea 10511; KEGG R01641; MetaNetX MNXR107105

3. D-ribose-5-phosphate aldose-ketose-isomerase, EC 5.3.1.6
   ribose-5-phosphate ⇌ D-Ribulose5-phosphate  (cytosol)
   Genes: bin16.fa_assembly.RAST.CDS.322 and bin16.fa_assembly.RAST.CDS.322_mRNA
   Rhea 14660; KEGG R01056; MetaNetX MNXR106809

4. D-Ribulose-5-phosphate 3-epimerase, EC 5.1.3.1
   D-Ribulose5-phosphate ⇌ D-Xylulose5-phosphate  (cytosol)
   Genes: bin16.fa_assembly.RAST.CDS.382 and bin16.fa_assembly.RAST.CDS.382_mRNA
   Rhea 13680; KEGG R01529; MetaNetX MNXR104083

5. ATP:D-ribose-5-phosphate diphosphotransferase, EC 2.7.6.1
   ATP + ribose-5-phosphate ⇌ AMP + H+ + PRPP  (cytosol)
   Genes: bin16.fa_assembly.RAST.CDS.45_mRNA and bin16.fa_assembly.RAST.CDS.45 and bin16.fa_assembly.RAST.CDS.46_mRNA and bin16.fa_assembly.RAST.CDS.46
   Rhea 15612; KEGG R01049; MetaNetX MNXR106802

6. ATP:D-ribose 5-phosphotransferase, EC 2.7.1.15
   ATP + D-Ribose → ADP + H+ + ribose-5-phosphate  (cytosol)
   Rhea 13698, 13700; KEGG R01051; MetaNetX MNXR106804, MNXR140148

Genes: bin16.fa_assembly.RAST.CDS.322, bin16.fa_assembly.RAST.CDS.322_mRNA, bin16.fa_assembly.RAST.CDS.382, bin16.fa_assembly.RAST.CDS.382_mRNA, bin16.fa_assembly.RAST.CDS.669, bin16.fa_assembly.RAST.CDS.669_mRNA, bin16.fa_assembly.RAST.CDS.45_mRNA, bin16.fa_assembly.RAST.CDS.45, bin16.fa_assembly.RAST.CDS.46_mRNA, bin16.fa_assembly.RAST.CDS.46, bin16.fa_assembly.RAST.CDS.373, bin16.fa_assembly.RAST.CDS.373_mRNA